Other glycan degradation - Burkholderia thailandensis 2002721723
KEGG pathway btq00511
Organism: Burkholderia thailandensis 2002721723 (Prokaryotes > Bacteria > Betaproteobacteria > Burkholderia)
Projected from a reference pathway through KEGG orthologs, so not all of it need apply to this organism.
Class: Metabolism > Glycan biosynthesis and metabolism

Genes
  chb (BTQ_472): chitobiase [K12373; EC 3.2.1.52]
  BTQ_550: putative beta-mannosidase protein [K01192; EC 3.2.1.25]
